KBase model GCF_001652485.1: Citrate cycle (TCA cycle)
Organism: Brucella pseudogrignonensis
11 reactions and 12 genes.
The model file names no subsystems; reactions are grouped by the subsystem or pathway that their identifiers have in BiGG, VMH, KEGG or MetaCyc, so a group may be only a fragment of its pathway.

1. (S)-malate:NAD+ oxidoreductase (rxn00248_c0), EC 1.1.1.299, 1.1.1.37
   NAD + L-Malate ⇌ NADH + Oxaloacetate + H+  (cytosol)
   Genes: A8A54_RS17135
   KEGG R00342

2. acetyl-CoA:oxaloacetate C-acetyltransferase (thioester-hydrolysing) (rxn00256_c0), EC 2.3.3.1, 2.3.3.16, 2.3.3.3
   H2O + Acetyl-CoA + Oxaloacetate → CoA + H+ + Citrate  (cytosol)
   Genes: A8A54_RS05350 and A8A54_RS04695
   KEGG R00351

3. citrate hydro-lyase (cis-aconitate-forming) (rxn00974_c0), EC 4.2.1.3, 4.2.1.4
   Citrate ⇌ H2O + cis-Aconitate  (cytosol)
   Genes: A8A54_RS22675 or A8A54_RS00230
   KEGG R01325

4. isocitrate hydro-lyase (cis-aconitate-forming) (rxn01388_c0), EC 4.2.1.3
   Isocitrate ⇌ H2O + cis-Aconitate  (cytosol)
   Genes: A8A54_RS22675 or A8A54_RS00230
   KEGG R01900

5. Succinate:CoA ligase (ADP-forming) (rxn00285_c0), EC 6.2.1.5
   ATP + CoA + Succinate ⇌ ADP + Phosphate + Succinyl-CoA  (cytosol)
   Genes: A8A54_RS17130 and A8A54_RS17125
   KEGG R00405

6. succinyl-CoA:enzyme N6-(dihydrolipoyl)lysine S-succinyltransferase (rxn01872_c0), EC 2.3.1.61
   Succinyl-CoA + Dihydrolipoamide ⇌ CoA + S-Succinyldihydrolipoamide  (cytosol)
   Genes: A8A54_RS17115
   KEGG R02570

7. 3-Carboxy-1-hydroxypropyl-ThPP:lipoamde (rxn02376_c0), EC 1.2.4.2
   Lipoamide + 3-Carboxy-1-hydroxypropyl-ThPP ⇌ TPP + S-Succinyldihydrolipoamide  (cytosol)
   Genes: A8A54_RS17120
   KEGG R03316

8. 2-Oxoglutarate:Thiamin diphosphate 2-oxidoreductase(decarboxylating (rxn00441_c0), EC 1.2.4.2
   2-Oxoglutarate + TPP + H+ → CO2 + 3-Carboxy-1-hydroxypropyl-ThPP  (cytosol)
   Genes: A8A54_RS17120
   KEGG R00621

9. (S)-malate hydro-lyase (fumarate-forming) (rxn00799_c0), EC 4.2.1.2
   L-Malate ⇌ H2O + Fumarate  (cytosol)
   Genes: A8A54_RS04325 or A8A54_RS09760
   KEGG R01082

10. Isocitrate:NADP+ oxidoreductase (decarboxylating) (rxn01387_c0), EC 1.1.1.42
   NADP + Isocitrate ⇌ NADPH + H+ + Oxalosuccinate  (cytosol)
   Genes: A8A54_RS05585
   KEGG R01899

11. oxalosuccinate carboxy-lyase (2-oxoglutarate-forming) (rxn00199_c0), EC 1.1.1.42, 4.1.1.-
   H+ + Oxalosuccinate → CO2 + 2-Oxoglutarate  (cytosol)
   Genes: A8A54_RS05585
   KEGG R00268